One subsystem of Path2Models BMID000000141187, a genome-scale metabolic model of Synechococcus sp. (strain CC9902): 1 reaction and 1 gene.
The model assigns no subsystems; reactions are grouped by the KEGG pathway of their KEGG reaction, so a group may be only a fragment of its pathway. Arrows are two-way because the pipeline did not curate directions.

- piceatannol <-> trans-resveratrol in the intracellular. R04257 (EC 1.14.-.-), encoded by Syncc9902_0961. KEGG R04257.

Subsystem: Stilbenoid, diarylheptanoid and gingerol biosynthesis